One subsystem of 382_genome (pavan-kumar-s/community_modelling), a genome-scale metabolic model of an organism or community that the file does not name: 5 reactions and 2 genes.

1. rxn04674, EC 2.1.1.163
   S-Adenosyl-L-methionine + Demethylphylloquinone => H+ + S-Adenosyl-homocysteine + Vitamin K1  (cytosol)
   Genes: NODE_1_2600514_2601266

2. 1,4-dihydroxy-2-naphthoate octaprenyltransferase, EC 2.5.1.74
   1-4-Dihydroxy-2-naphthoate + Farnesylfarnesylgeraniol => PPi + CO2 + 2-Demethylmenaquinol 8  (cytosol)
   Genes: NODE_1_2698364_2697441

3. S-adenosylmethione:2-demthylmenaquinole methyltransferase (menaquinone 8), EC 2.1.1.163
   S-Adenosyl-L-methionine + 2-Demethylmenaquinol 8 => H+ + S-Adenosyl-homocysteine + Menaquinol 8  (cytosol)
   Genes: NODE_1_2600514_2601266

4. 1-4-dihydroxy-2-naphthoate-hexaprenyltransferase, EC 2.5.1.74
   1-4-Dihydroxy-2-naphthoate + all-trans-Hexaprenyl diphosphate => PPi + CO2 + 2-[(2E,6E,10E,14E,18E)-3,7,11,15,19,23-hexamethyltetracosa-2,6,10,14,18,22-hexaen-1-yl]naphthalene-1,4-diol  (cytosol)
   Genes: NODE_1_2698364_2697441

5. RXN-9220, EC 2.1.1.163
   S-Adenosyl-L-methionine + 2-[(2E,6E,10E,14E,18E)-3,7,11,15,19,23-hexamethyltetracosa-2,6,10,14,18,22-hexaen-1-yl]naphthalene-1,4-diol => H+ + S-Adenosyl-homocysteine + Menaquinol6  (cytosol)
   Genes: NODE_1_2600514_2601266

Genes: NODE_1_2600514_2601266, NODE_1_2698364_2697441

Subsystem: menaquinol-10 biosynthesis